One subsystem of AGORA2 Escherichia coli P0304816 8, a genome-scale metabolic model of Escherichia coli P0304816 8, version 2.01: 9 reactions and 8 genes.

- (S)-3-hydroxybutanoyl-CoA(4-) <=> (R)-3-hydroxybutanoyl-CoA(4-) in the cytosol. (S)-3-Hydroxybutanoyl-coa[c] 3-epimerase (EC 5.1.2.3), encoded by ECP03048168_RS12505 or ECP03048168_RS20920.
- Acetoacetyl-CoA + Acetate <=> Acetoacetate + Acetyl-CoA in the cytosol. Acetyl-CoA:acetoacetyl-CoA transferase, reversible (EC 2.8.3.8), encoded by ECP03048168_RS08945 and ECP03048168_RS08945.
- (R)-3-hydroxybutyrate + NAD+ <=> Acetoacetate + H+ + NADH in the cytosol. (R)-3-Hydroxybutanoate:NAD+ oxidoreductase (EC 1.1.1.30), encoded by ECP03048168_RS14315.
- Acetate + Butanoyl-CoA <=> Acetyl-CoA + Butyrate in the cytosol. Acetyl-CoA:butyrate-CoA transferase, reversible (EC 2.8.3.8), encoded by ECP03048168_RS08945 and ECP03048168_RS08945.
- FAD + glutaryl-CoA(5-) + H+ => crotonoyl-CoA(4-) + CO2 + FADH2 in the cytosol. glutaryl-CoA dehydrogenase (EC 1.3.8.6), no gene assigned.
- crotonoyl-CoA(4-) + H+ + NADH <=> Butanoyl-CoA + NAD+ in the cytosol. acyl-CoA dehydrogenase (butanoyl-CoA) (EC 1.3.8.1), encoded by ECP03048168_RS00990.
- D-Malate + NAD+ => CO2 + NADH + Pyruvate in the cytosol. malate decarboxylating oxidoreductase (decarboxylating) (EC 1.1.1.83), encoded by ECP03048168_RS09795 and ECP03048168_RS09795.
- H2O + NAD+ + Succinic semialdehyde <=> 2 H+ + NADH + Succinate in the cytosol. succinate-semialdehyde dehydrogenase (NAD), reversible (EC 1.2.1.16, 1.2.1.24), encoded by ECP03048168_RS18800.
- H2O + NADP+ + Succinic semialdehyde <=> 2 H+ + NADPH + Succinate in the cytosol. succinate-semialdehyde dehydrogenase (NADP), reversible (EC 1.2.1.16), encoded by ECP03048168_RS13935.

Subsystem: Butanoate metabolism